One subsystem of iCV785 (rpazuki/Organisms-Of-Interest), a genome-scale metabolic model of an organism or community that the file does not name: 6 reactions and 5 genes.

1. SPHINGANINE-1-PHOSPHATE-ALDOLASE-RXN, EC 4.1.2.27
   sphinganine 1-phosphate => palmitaldehyde + phosphoryl-ethanolamine  (cytosol)
   Genes: Rhimi1_1_213851

2. RXN3O-458, EC 2.7.1.91
   ATP + 4-hydroxysphinganine => ADP + phytosphingosine-1-P + H+  (cytosol)
   Genes: Rhimi1_1_283554 and Rhimi1_1_137705

3. RXN3O-504
   phytosphingosine-1-P + H2O => 4-hydroxysphinganine + phosphate  (cytosol)
   Genes: Rhimi1_1_236669

4. SPHINGANINE-KINASE-RXN, EC 2.7.1.91
   ATP + sphinganine => ADP + sphinganine 1-phosphate + H+  (cytosol)
   Genes: Rhimi1_1_283554 and Rhimi1_1_137705

5. DHS-PHOSPHATASE-RXN, EC 3.1.3.-
   sphinganine 1-phosphate + H2O => sphinganine + phosphate  (cytosol)
   Genes: Rhimi1_1_236669

6. RXN3O-1380, EC 1.14.-.-
   sphinganine + NADPH + oxygen + H+ => NADP+ + 4-hydroxysphinganine + H2O  (cytosol)
   Genes: Rhimi1_1_196528

Genes: Rhimi1_1_213851, Rhimi1_1_283554, Rhimi1_1_137705, Rhimi1_1_196528, Rhimi1_1_236669

Subsystem: PWY2T-23,SPHINGOLIPID-SYN-PWY